One subsystem of blankName (saracardoso/Metabolic_Models), a genome-scale metabolic model of Homo sapiens: 84 reactions and 69 genes.

reaction | equation | compartment | EC | gene rule | PMID
MAR07274 | dolichyl-phosphate-D-mannose + G00006 → dolichyl-phosphate + G10595 + H+ | endoplasmic reticulum | 2.4.1.258 | ALG3 | -
MAR07261 | dolichyl-phosphate + H2O → dolichol + Pi | endoplasmic reticulum | 2.4.1.256 | ALG10 | -
Dolichol Diffusion, Human (Uterus) | dolichol [endoplasmic reticulum] ⇌ dolichol [cytosol] | several | 3.6.1.43 | - | -
MAR07263 | CTP + dolichol → CDP + dolichyl-phosphate + H+ | cytosol | 2.7.1.108 | DOLK | -
MAR07264 | dolichyl-phosphate + UDP-N-acetylglucosamine → N-acetyl-D-glucosaminyldiphosphodolichol + UMP | cytosol | 2.7.8.15 | DPAGT1 | -
MAR07265 | N-acetyl-D-glucosaminyldiphosphodolichol + UDP-N-acetylglucosamine → H+ + N,N-chitobiosyldiphosphodolichol + UDP | cytosol | 2.4.1.141 | ALG13 or ALG14 | -
MAR07266 | GDP-mannose + N,N-chitobiosyldiphosphodolichol → beta-D-mannosyldiacetylchitobiosyldiphosphodolichol + GDP + H+ | cytosol | 2.4.1.142 | ALG1 | -
MAR07267 | beta-D-mannosyldiacetylchitobiosyldiphosphodolichol + GDP-mannose → alpha-D-mannosyl-beta-D-mannosyl-diacetylchitobiosyldiphosphodolichol + GDP + H+ | cytosol | 2.4.1.132 | ALG2 | -
MAR07268 | alpha-D-mannosyl-beta-D-mannosyl-diacetylchitobiosyldiphosphodolichol + GDP-mannose → G00005 + GDP + H+ | cytosol | 2.4.1.257 | ALG2 | -
MAR07269 | G00005 + GDP-mannose → G10526 + GDP + H+ | cytosol | 2.4.1.131 | ALG11 | -
MAR07270 | G10526 + GDP-mannose → G00006 + GDP + H+ | cytosol | 2.4.1.131 | ALG11 | -
MAR07271 | dolichyl-phosphate + GDP-mannose → dolichyl-phosphate-D-mannose + GDP | cytosol | 2.4.1.83 | (DPM1 and DPM2 and DPM3) or ALG12 | -
UDPglucose:Dolichyl-Phosphate Beta-D-Glucosyltransferase (Liver) | dolichyl-phosphate + UDP-glucose → UDP + dolichyl-D-glucosyl-phosphate | cytosol | 2.4.1.117 | ALG5 | 8280060
Dolichyl Beta-D-Glucosyl Phosphate Flippase (Liver) | dolichyl-D-glucosyl-phosphate [cytosol] → dolichyl-D-glucosyl-phosphate [endoplasmic reticulum] | several | - | - | 12137737
MAR07279 | dolichyl-D-glucosyl-phosphate + G00007 → dolichyl-phosphate + G10598 + H+ | endoplasmic reticulum | 2.4.1.267 | ALG6 | -
MAR07278 | dolichyl-phosphate + UDP-glucose → dolichyl-D-glucosyl-phosphate + UDP | endoplasmic reticulum | 2.4.1.117 | ALG5 | -
MAR07280 | dolichyl-D-glucosyl-phosphate + G10598 → dolichyl-phosphate + G10599 + H+ | endoplasmic reticulum | 2.4.1.265 | ALG8 | -
MAR07281 | dolichyl-D-glucosyl-phosphate + G10599 → (Glc)3 (GlcNAc)2 (Man)9 (PP-Dol)1 + dolichyl-phosphate + H+ | endoplasmic reticulum | 2.4.1.256 | ALG10 or ALG10B or ALG8 | -
MAR07285 | (Glc)3 (GlcNAc)2 (Man)9 (PP-Dol)1 + [protein]-L-asparagine → (alpha-D-Glucosyl)3-(alpha-D-mannosyl)8-beta-D-mannosyl-diacetylchitobiosyl-L-asparagine (protein) + dolichyl-diphosphate + H+ | endoplasmic reticulum | 2.4.99.18 | (RPN2 and DAD1 and STT3A and RPN1 and DDOST) or (TUSC3 and RPN2 and DAD1 and STT3B and RPN1 and DDOST) | -
MAR07286 | (alpha-D-Glucosyl)3-(alpha-D-mannosyl)8-beta-D-mannosyl-diacetylchitobiosyl-L-asparagine (protein) + H2O → (alpha-D-Glucosyl)2-(alpha-D-mannosyl)8-beta-D-mannosyl-diacetylchitobiosyl-L-asparagine (protein) + glucose | endoplasmic reticulum | 3.2.1.106 | MOGS | -
MAR07287 | (alpha-D-Glucosyl)2-(alpha-D-mannosyl)8-beta-D-mannosyl-diacetylchitobiosyl-L-asparagine (protein) + H2O → (alpha-D-Glucosyl)-(alpha-D-mannosyl)8-beta-D-mannosyl-diacetylchitobiosyl-L-asparagine (protein) + glucose | endoplasmic reticulum | 3.2.1.84 | GANAB | -
MAR07288 | (alpha-D-Glucosyl)-(alpha-D-mannosyl)8-beta-D-mannosyl-diacetylchitobiosyl-L-asparagine (protein) + H2O → glucosyl-(alpha-D-mannosyl)7-beta-D-mannosyl-diacetylchitobiosyl-L-asparagine, isoform C (protein) + mannose | endoplasmic reticulum | - | - | -
MAR07291 | glucosyl-(alpha-D-mannosyl)7-beta-D-mannosyl-diacetylchitobiosyl-L-asparagine, isoform C (protein) + H2O → glucosyl-(alpha-D-mannosyl)6-beta-D-mannosyl-diacetylchitobiosyl-L-asparagine (protein) + mannose | endoplasmic reticulum | 3.2.1.113 | MAN1A1 or MAN1C1 or MAN1B1 or MAN1A2 | -
MAR07289 | (alpha-D-Glucosyl)-(alpha-D-mannosyl)8-beta-D-mannosyl-diacetylchitobiosyl-L-asparagine (protein) + H2O → glucosyl-(alpha-D-mannosyl)7-beta-D-mannosyl-diacetylchitobiosyl-L-asparagine, isoform B (protein) + mannose | endoplasmic reticulum | 3.2.1.113 | MAN1A1 or MAN1C1 or MAN1B1 or MAN1A2 | -
MAR07292 | glucosyl-(alpha-D-mannosyl)7-beta-D-mannosyl-diacetylchitobiosyl-L-asparagine, isoform B (protein) + H2O → glucosyl-(alpha-D-mannosyl)6-beta-D-mannosyl-diacetylchitobiosyl-L-asparagine (protein) + mannose | endoplasmic reticulum | - | - | - Closed in the default model.
MAR07290 | (alpha-D-Glucosyl)-(alpha-D-mannosyl)8-beta-D-mannosyl-diacetylchitobiosyl-L-asparagine (protein) + H2O → (alpha-D-mannosyl)8-beta-D-mannosyl-diacetylchitobiosyl-L-asparagine (protein) + glucose | endoplasmic reticulum | - | - | -
MAR07293 | (alpha-D-mannosyl)8-beta-D-mannosyl-diacetylchitobiosyl-L-asparagine (protein) + H2O → (alpha-D-mannosyl)7-beta-D-mannosyl-diacetylchitobiosyl-L-asparagine, isoform B (protein) + mannose | endoplasmic reticulum | 3.2.1.113 | MAN1A1 or MAN1C1 or MAN1B1 or MAN1A2 | -
MAR08691 | dolichyl-diphosphate + H2O → dolichyl-phosphate + H+ + Pi | endoplasmic reticulum | - | DOLPP1 | -
MAR08692 | dolichyl-D-glucosyl-phosphate + H2O → dolichyl-phosphate + glucose + H+ | endoplasmic reticulum | - | - | - Closed in the default model.
MAR07275 | dolichyl-phosphate-D-mannose + G10595 → dolichyl-phosphate + G10596 + H+ | endoplasmic reticulum | 2.4.1.259 | (DPM1 and DPM2 and DPM3) or ALG9 | -
MAR07276 | dolichyl-phosphate-D-mannose + G10596 → dolichyl-phosphate + G10597 + H+ | endoplasmic reticulum | 2.4.1.260 | ALG12 or ALG3 | -
MAR07277 | dolichyl-phosphate-D-mannose + G10597 → dolichyl-phosphate + G00007 + H+ | endoplasmic reticulum | 2.4.1.261 | ALG9 | -
MAR07301 | (alpha-D-Glucosyl)3-(alpha-D-mannosyl)8-beta-D-mannosyl-diacetylchitobiosyl-L-asparagine (protein) + 4 H2O → (alpha-D-mannosyl)7-beta-D-mannosyl-diacetylchitobiosyl-L-asparagine, isoform A (protein) + 3 glucose + mannose | Golgi apparatus | - | - | - Closed in the default model.
MAR07310 | (alpha-D-mannosyl)7-beta-D-mannosyl-diacetylchitobiosyl-L-asparagine, isoform A (protein) + H2O → (alpha-D-mannosyl)6-beta-D-mannosyl-diacetylchitobiosyl-L-asparagine (protein) (A) + mannose | Golgi apparatus | 3.2.1.113 | MAN1A1 or MAN1C1 or MAN1B1 or MAN1A2 | -
MAR07315 | (alpha-D-mannosyl)6-beta-D-mannosyl-diacetylchitobiosyl-L-asparagine (protein) (A) + H2O → (alpha-D-mannosyl)5-beta-D-mannosyl-diacetylchitobiosyl-L-asparagine (protein) (C) + mannose | Golgi apparatus | 3.2.1.113 | MAN1A1 or MAN1C1 or MAN1B1 or MAN1A2 | -
MAR07320 | (alpha-D-mannosyl)5-beta-D-mannosyl-diacetylchitobiosyl-L-asparagine (protein) (C) + H2O → (alpha-D-mannosyl)4-beta-D-mannosyl-diacetylchitobiosyl-L-asparagine (protein) + mannose | Golgi apparatus | 3.2.1.113 | MAN1A1 or MAN1C1 or MAN1B1 or MAN1A2 | -
MAR07323 | (alpha-D-mannosyl)4-beta-D-mannosyl-diacetylchitobiosyl-L-asparagine (protein) + UDP-N-acetylglucosamine → H+ + nm4masn + UDP | Golgi apparatus | 2.4.1.101 | MGAT1 | -
MAR07324 | 2 H2O + nm4masn → 2 mannose + nm2masn | Golgi apparatus | 3.2.1.114 | MAN2A1 or MAN2A2 | -
MAR07325 | nm2masn + UDP-N-acetylglucosamine → H+ + n2m2masn + UDP | Golgi apparatus | 2.4.1.143 | MGAT2 | -
MAR07326 | n2m2masn + UDP-N-acetylglucosamine → H+ + n2m2nmasn + UDP | Golgi apparatus | 2.4.1.144 | MGAT3 | -
MAR07327 | n2m2masn + UDP-N-acetylglucosamine → G00020 + H+ + UDP | Golgi apparatus | 2.4.1.145 | MGAT4A or MGAT4B or MGAT4C | -
MAR07328 | G00020 + UDP-N-acetylglucosamine → G00021 + H+ + UDP | Golgi apparatus | 2.4.1.155 | MGAT5 | -
MAR07329 | G00021 + UDP-N-acetylglucosamine → G00022 + H+ + UDP | Golgi apparatus | 2.4.1.201 | MGAT4C | 10570912
MAR07332 | GDP-L-fucose + n2m2masn → fn2m2masn + GDP + H+ | Golgi apparatus | 2.4.1.68 | FUT8 | -
MAR07333 | fn2m2masn + 2 UDP-galactose → 2 H+ + l2fn2m2masn + 2 UDP | Golgi apparatus | 2.4.1.38 | B4GALT1 or B4GALT2 or B4GALT5 or B4GALT3 | -
MAR07334 | 2 CMP-N-acetylneuraminate + l2fn2m2masn → 2 CMP + 2 H+ + PA6 | Golgi apparatus | 2.4.99.1 | ST6GAL1 or ST6GAL2 | -
MAR08693 | n2m2masn + UDP-N-acetylglucosamine → H+ + n3m2masn + UDP | Golgi apparatus | 2.4.1.145 | MGAT4A or MGAT4B or MGAT4C | -
MAR08694 | n3m2masn + UDP-N-acetylglucosamine → H+ + n4m2masn + UDP | Golgi apparatus | 2.4.1.155 | MGAT5 | -
MAR08695 | n4m2masn + UDP-N-acetylglucosamine → H+ + n5m2masn + UDP | Golgi apparatus | - | - | -
MAR07313 | (alpha-D-mannosyl)7-beta-D-mannosyl-diacetylchitobiosyl-L-asparagine, isoform A (protein) + H2O → (alpha-D-mannosyl)6-beta-D-mannosyl-diacetylchitobiosyl-L-asparagine (protein) (C) + mannose | Golgi apparatus | 3.2.1.113 | MAN1A1 or MAN1C1 or MAN1B1 or MAN1A2 | -
MAR07319 | (alpha-D-mannosyl)6-beta-D-mannosyl-diacetylchitobiosyl-L-asparagine (protein) (C) + H2O → (alpha-D-mannosyl)5-beta-D-mannosyl-diacetylchitobiosyl-L-asparagine (protein) (C) + mannose | Golgi apparatus | 3.2.1.113 | MAN1A1 or MAN1C1 or MAN1B1 or MAN1A2 | -
MAR07302 | (alpha-D-Glucosyl)2-(alpha-D-mannosyl)8-beta-D-mannosyl-diacetylchitobiosyl-L-asparagine (protein) + 3 H2O → (alpha-D-mannosyl)7-beta-D-mannosyl-diacetylchitobiosyl-L-asparagine, isoform A (protein) + 2 glucose + mannose | Golgi apparatus | - | - | - Closed in the default model.
MAR07303 | (alpha-D-Glucosyl)-(alpha-D-mannosyl)8-beta-D-mannosyl-diacetylchitobiosyl-L-asparagine (protein) + 2 H2O → (alpha-D-mannosyl)7-beta-D-mannosyl-diacetylchitobiosyl-L-asparagine, isoform A (protein) + glucose + mannose | Golgi apparatus | - | - | - Closed in the default model.
MAR07304 | glucosyl-(alpha-D-mannosyl)7-beta-D-mannosyl-diacetylchitobiosyl-L-asparagine, isoform C (protein) + 2 H2O → (alpha-D-mannosyl)6-beta-D-mannosyl-diacetylchitobiosyl-L-asparagine (protein) (C) + glucose + mannose | Golgi apparatus | - | - | - Closed in the default model.
MAR07305 | glucosyl-(alpha-D-mannosyl)7-beta-D-mannosyl-diacetylchitobiosyl-L-asparagine, isoform B (protein) + 2 H2O → (alpha-D-mannosyl)6-beta-D-mannosyl-diacetylchitobiosyl-L-asparagine (protein) (B2) + glucose + mannose | Golgi apparatus | - | - | -
MAR07317 | (alpha-D-mannosyl)6-beta-D-mannosyl-diacetylchitobiosyl-L-asparagine (protein) (B2) + H2O → (alpha-D-mannosyl)5-beta-D-mannosyl-diacetylchitobiosyl-L-asparagine (protein) (B1) + mannose | Golgi apparatus | 3.2.1.113 | MAN1A1 or MAN1C1 or MAN1B1 or MAN1A2 | -
MAR07321 | (alpha-D-mannosyl)5-beta-D-mannosyl-diacetylchitobiosyl-L-asparagine (protein) (B1) + H2O → (alpha-D-mannosyl)4-beta-D-mannosyl-diacetylchitobiosyl-L-asparagine (protein) + mannose | Golgi apparatus | 3.2.1.113 | MAN1A1 or MAN1C1 or MAN1B1 or MAN1A2 | -
MAR07318 | (alpha-D-mannosyl)6-beta-D-mannosyl-diacetylchitobiosyl-L-asparagine (protein) (B2) + H2O → (alpha-D-mannosyl)5-beta-D-mannosyl-diacetylchitobiosyl-L-asparagine (protein) (B2) + mannose | Golgi apparatus | 3.2.1.113 | MAN1A1 or MAN1C1 or MAN1B1 or MAN1A2 | -
MAR07322 | (alpha-D-mannosyl)5-beta-D-mannosyl-diacetylchitobiosyl-L-asparagine (protein) (B2) + H2O → (alpha-D-mannosyl)4-beta-D-mannosyl-diacetylchitobiosyl-L-asparagine (protein) + mannose | Golgi apparatus | 3.2.1.113 | MAN1A1 or MAN1C1 or MAN1B1 or MAN1A2 | -
MAR07306 | glucosyl-(alpha-D-mannosyl)6-beta-D-mannosyl-diacetylchitobiosyl-L-asparagine (protein) + 2 H2O → (alpha-D-mannosyl)5-beta-D-mannosyl-diacetylchitobiosyl-L-asparagine (protein) (B1) + glucose + mannose | Golgi apparatus | - | - | -
MAR07308 | (alpha-D-mannosyl)8-beta-D-mannosyl-diacetylchitobiosyl-L-asparagine (protein) + H2O → (alpha-D-mannosyl)7-beta-D-mannosyl-diacetylchitobiosyl-L-asparagine, isoform A (protein) + mannose | Golgi apparatus | 3.2.1.113 | MAN1A1 or MAN1C1 or MAN1B1 or MAN1A2 | -
MAR07309 | (alpha-D-mannosyl)8-beta-D-mannosyl-diacetylchitobiosyl-L-asparagine (protein) + H2O → (alpha-D-mannosyl)7-beta-D-mannosyl-diacetylchitobiosyl-L-asparagine, isoform C (protein) + mannose | Golgi apparatus | 3.2.1.113 | MAN1A1 or MAN1C1 or MAN1B1 or MAN1A2 | -
MAR07314 | (alpha-D-mannosyl)7-beta-D-mannosyl-diacetylchitobiosyl-L-asparagine, isoform C (protein) + H2O → (alpha-D-mannosyl)6-beta-D-mannosyl-diacetylchitobiosyl-L-asparagine (protein) (C) + mannose | Golgi apparatus | 3.2.1.113 | MAN1A1 or MAN1C1 or MAN1B1 or MAN1A2 | -
MAR07311 | (alpha-D-mannosyl)7-beta-D-mannosyl-diacetylchitobiosyl-L-asparagine, isoform B (protein) + H2O → (alpha-D-mannosyl)6-beta-D-mannosyl-diacetylchitobiosyl-L-asparagine (protein) (B1) + mannose | Golgi apparatus | 3.2.1.113 | MAN1A1 or MAN1C1 or MAN1B1 or MAN1A2 | -
MAR07316 | (alpha-D-mannosyl)6-beta-D-mannosyl-diacetylchitobiosyl-L-asparagine (protein) (B1) + H2O → (alpha-D-mannosyl)5-beta-D-mannosyl-diacetylchitobiosyl-L-asparagine (protein) (B1) + mannose | Golgi apparatus | 3.2.1.113 | MAN1A1 or MAN1C1 or MAN1B1 or MAN1A2 | -
MAR07312 | (alpha-D-mannosyl)7-beta-D-mannosyl-diacetylchitobiosyl-L-asparagine, isoform B (protein) + H2O → (alpha-D-mannosyl)6-beta-D-mannosyl-diacetylchitobiosyl-L-asparagine (protein) (B2) + mannose | Golgi apparatus | 3.2.1.113 | MAN1A1 or MAN1C1 or MAN1B1 or MAN1A2 | -
MAR07580 | H2O + PA6 → 6-deoxy-L-galactose + de-Fuc form of PA6 | extracellular | 3.2.1.51 | FUCA2 or FUCA1 | -
MAR07582 | H2O + PA6 → 6-deoxy-L-galactose + de-Fuc form of PA6 | lysosome | 3.2.1.51 | FUCA2 or FUCA1 | -
MAR07574 | de-Fuc form of PA6 + H2O → [protein]-L-asparagine + de-Fuc form of PA6 (wo peptide linkage) | lysosome | 3.5.1.26 | AGA | -
MAR07575 | de-Fuc form of PA6 (wo peptide linkage) + H2O → de-Fuc, GlcNAc removed PA6 (wo peptide linkage) + N-acetylglucosamine | lysosome | 3.2.1.96 | ENGASE | -
MAR07576 | de-Fuc, GlcNAc removed PA6 (wo peptide linkage) + 2 H2O → l2n2m2mn + 2 N-acetylneuraminate | lysosome | 3.4.16.5, 3.2.1.18, 3.2.1.23 | CTSA or NEU2 or NEU3 or GLB1 or NEU4 or NEU1 | -
MAR07577 | 2 H2O + l2n2m2mn → 2 galactose + n2m2mn | lysosome | 3.1.6.4, 3.2.1.18, 3.2.1.23, 3.4.16.5 | CTSA and GALNS and GLB1 and NEU1 | -
MAR07578 | 2 H2O + n2m2mn → (alpha-D-mannosyl)2-beta-D-mannosyl-N-acetylglucosamine + 2 N-acetylglucosamine | lysosome | 3.2.1.52 | HEXB or HEXD or HEXA | -
MAR07428 | (alpha-D-mannosyl)2-beta-D-mannosyl-N-acetylglucosamine + 2 H2O → beta-1,4-mannose-N-acetylglucosamine + 2 mannose | lysosome | 3.2.1.24 | MAN2B2 or MAN2B1 or MAN2C1 | -
MAR07429 | beta-1,4-mannose-N-acetylglucosamine + H2O → mannose + N-acetylglucosamine | lysosome | 3.2.1.25 | MANBA | -
MAR07585 | H2O + n2m2nmasn → [protein]-L-asparagine + n2m2nm | lysosome | 3.5.1.26 | AGA | -
MAR07586 | H2O + n2m2nm → n2m2nmn + N-acetylglucosamine | lysosome | - | ENGASE | -
MAR07587 | 3 H2O + n2m2nmn → (alpha-D-mannosyl)2-beta-D-mannosyl-N-acetylglucosamine + 3 N-acetylglucosamine | lysosome | 3.2.1.52 | HEXB or HEXD or HEXA | -
MAR01532 | PPi + trans,trans,cis-geranyl-geranyl-pp ⇌ dimethylallyl-PP + farnesyl-PP | cytosol | 2.5.1.10 | GGPS1 or FDPS | 9741684, 9054372
Farnesyltranstransferase (Trans, Trans, Cis-Geranylgeranyl Diphosphate-Generating) | farnesyl-PP + isopentenyl-pPP → PPi + trans,trans,cis-geranyl-geranyl-pp | cytosol | 6.3.2.17 | - | - Closed in the default model.
MAR07254 | 16 isopentenyl-pPP + trans,trans,cis-geranyl-geranyl-pp → dehydrodolichol-diphosphate + 16 PPi | cytosol | 2.5.1.87 | DHDDS | -
MAR07258 | dehydrodolichol-diphosphate + H2O → dehydrodolichol-phosphate + H+ + Pi | cytosol | - | - | -
MAR07259 | dehydrodolichol-phosphate + H2O → dehydrodolichol + Pi | cytosol | - | - | -
MAR07260 | dehydrodolichol + H+ + NADPH → dolichol + NADP+ | cytosol | - | - | -

Subsystem: N-glycan metabolism